Fatty acid biosynthesis in Limosilactobacillus reuteri
Subsystem of Lactobacillus reuteri strain KLR1001 (Tjmoutinho/Lactobacillus), a genome-scale metabolic model of Limosilactobacillus reuteri. It holds 18 reactions and 4 genes.
The model file names no subsystems; reactions are grouped by the subsystem or pathway that their identifiers have in BiGG, VMH, KEGG or MetaCyc, so a group may be only a fragment of its pathway.

1. Dodecanoyl-[acyl-carrier protein]:malonyl-CoA C-acyltransferase(decarboxylating, oxoacyl- and enoyl-reducing), EC 1.3.1.9, 2.3.1.86
   NADH + 2 H+ + (2E)-Dodecenoyl-[acp] => NAD + Dodecanoyl-ACP  (cytosol)
   Genes: 1598_._292_._peg_._2021

2. dodecanoyl-[acyl-carrier-protein]:malonyl-[acyl-carrier-protein] C-acyltransferase (decarboxylating), EC 2.3.1.179, 2.3.1.180, 2.3.1.41
   Dodecanoyl-ACP + Malonyl-acyl-carrierprotein- => CO2 + 3-oxotetradecanoyl-acp + ACP  (cytosol)
   Genes: 1598_._292_._peg_._1991 and 1598_._292_._peg_._1995

3. [Acyl-carrier-protein] acetyltransferase
   CoA + H+ + hexadecanoyl-acp <=> Palmitoyl-CoA + ACP  (cytosol)
   Genes: 1598_._292_._peg_._1993

4. Malonyl-CoA:[acyl-carrier-protein] S-malonyltransferase, EC 2.3.1.39, 2.3.1.85, 2.3.1.86
   H+ + Malonyl-CoA + ACP <=> CoA + Malonyl-acyl-carrierprotein-  (cytosol)
   Genes: 1598_._292_._peg_._1993

5. butyryl-[acyl-carrier protein]:malonyl-[acyl-carrier-protein] C-acyltransferase (decarboxylating), EC 2.3.1.179, 2.3.1.180, 2.3.1.41
   Butyryl-ACP + Malonyl-acyl-carrierprotein- => CO2 + 3-Oxohexanoyl-[acp] + ACP  (cytosol)
   Genes: 1598_._292_._peg_._1991 and 1598_._292_._peg_._1995

6. acetyl-CoA:[acyl-carrier-protein] S-acetyltransferase, EC 2.3.1.179, 2.3.1.180, 2.3.1.38
   Acetyl-CoA + ACP <=> CoA + Acetyl-ACP  (cytosol)
   Genes: 1598_._292_._peg_._1991 and 1598_._292_._peg_._1995

7. Acyl-[acyl-carrier-protein]:malonyl-[acyl-carrier-protein] C-acyltransferase (decarboxylating), EC 2.3.1.179, 2.3.1.180, 2.3.1.41
   Malonyl-acyl-carrierprotein- + Acetyl-ACP => CO2 + Acetoacetyl-ACP + ACP  (cytosol)
   Genes: 1598_._292_._peg_._1991 and 1598_._292_._peg_._1995

8. hexanoyl-[acyl-carrier protein]:malonyl-[acyl-carrier-protein] C-acyltransferase (decarboxylating), EC 2.3.1.179, 2.3.1.180, 2.3.1.41
   H+ + Hexanoyl-ACP + Malonyl-acyl-carrierprotein- => CO2 + 3-oxooctanoyl-acp + ACP  (cytosol)
   Genes: 1598_._292_._peg_._1991 and 1598_._292_._peg_._1995

9. Decanoyl-[acyl-carrier protein]:malonyl-[acyl-carrier-protein] C-acyltransferase (decarboxylating), EC 2.3.1.179, 2.3.1.180, 2.3.1.41
   Decanoyl-ACP + Malonyl-acyl-carrierprotein- => CO2 + 3-oxododecanoyl-acp + ACP  (cytosol)
   Genes: 1598_._292_._peg_._1991 and 1598_._292_._peg_._1995

10. Tetradecanoyl-[acyl-carrier protein]:malonyl-[acyl-carrier-protein] C-acyltransferase (decarboxylating), EC 2.3.1.179, 2.3.1.180, 2.3.1.41
   Myristoyl-ACP + Malonyl-acyl-carrierprotein- => CO2 + 3-oxohexadecanoyl-acp + ACP  (cytosol)
   Genes: 1598_._292_._peg_._1991 and 1598_._292_._peg_._1995

11. Octanoyl-[acyl-carrier protein]:malonyl-[acyl-carrier-protein] C-acyltransferase (decarboxylating), EC 2.3.1.179, 2.3.1.180, 2.3.1.41
   Octanoyl-ACP + Malonyl-acyl-carrierprotein- => CO2 + 3-oxodecanoyl-acp + ACP  (cytosol)
   Genes: 1598_._292_._peg_._1991 and 1598_._292_._peg_._1995

12. Decanoyl-[acyl-carrier protein]:malonyl-CoA C-acyltransferase(decarboxylating, oxoacyl- and enoyl-reducing), EC 1.3.1.9, 2.3.1.86
   NADH + 2 H+ + (2E)-Decenoyl-[acp] => NAD + Decanoyl-ACP  (cytosol)
   Genes: 1598_._292_._peg_._2021

13. Butyryl-[acyl-carrier protein]:malonyl-CoA C-acyltransferase(decarboxylating, oxoacyl- and enoyl-reducing), EC 1.3.1.9, 2.3.1.86
   NADH + 2 H+ + But-2-enoyl-[acyl-carrier protein] => NAD + Butyryl-ACP  (cytosol)
   Genes: 1598_._292_._peg_._2021

14. rxn07579, EC 1.3.1.-, 1.3.1.9
   NADH + H+ + (2E)-Octadecenoyl-[acp] <=> NAD + Stearoyl-[acyl-carrier protein]  (cytosol)
   Genes: 1598_._292_._peg_._2021

15. Octanoyl-[acyl-carrier protein]:malonyl-CoA C-acyltransferase(decarboxylating, oxoacyl- and enoyl-reducing), EC 1.3.1.9, 2.3.1.86
   NADH + H+ + (2E)-Octenoyl-[acp] => NAD + Octanoyl-ACP  (cytosol)
   Genes: 1598_._292_._peg_._2021

16. Hexadecanoyl-[acyl-carrier protein]:malonyl-CoA C-acyltransferase(decarboxylating, oxoacyl- and enoyl-reducing), EC 1.3.1.9, 2.3.1.86
   NADH + H+ + (2E)-Hexadecenoyl-[acp] => NAD + hexadecanoyl-acp  (cytosol)
   Genes: 1598_._292_._peg_._2021

17. Tetradecanoyl-[acyl-carrier protein]:malonyl-CoA C-acyltransferase(decarboxylating, oxoacyl- and enoyl-reducing), EC 1.3.1.9, 2.3.1.86
   NADH + 2 H+ + (2E)-Tetradecenoyl-[acp] => NAD + Myristoyl-ACP  (cytosol)
   Genes: 1598_._292_._peg_._2021

18. Hexanoyl-[acyl-carrier protein]:malonyl-CoA C-acyltransferase(decarboxylating, oxoacyl- and enoyl-reducing), EC 1.3.1.9, 2.3.1.86
   NADH + H+ + (2E)-Hexenoyl-[acp] => NAD + Hexanoyl-ACP  (cytosol)
   Genes: 1598_._292_._peg_._2021